A KEGG organism pathway
Organism: Listeria monocytogenes serotype 7 SLCC2482 (Prokaryotes > Bacteria > Bacilli > Listeria)
Genes are placed on KEGG's reference pathway by orthology. The organism may not use every step.

Genes:
LMOSLCC2482_1004: undacaprenyl-phosphate N-acetylglucosaminyltransferase [K02851; EC 2.7.8.33, 2.7.8.35]
LMOSLCC2482_2523: glycosyl transferase, group 4 family protein [K02851; EC 2.7.8.33, 2.7.8.35]
cysE (LMOSLCC2482_0238): serine O-acetyltransferase [K00640; EC 2.3.1.30]

Name of this pathway: Exopolysaccharide biosynthesis - Listeria monocytogenes serotype 7 SLCC2482
KEGG pathway lmz00543
Class: Metabolism > Glycan biosynthesis and metabolism

Extracellular polysaccharides or exopolysaccharides (EPS) are diverse macromolecules synthesized by microorganisms and secreted into the surrounding environment. Major parts of biofilms for bacterial communities are formed by exopolysaccharides, such as colonic acid, alginate, Psl polysaccharide, poly-N-acetyl-glucosamine and vibrio polysaccharide. Other examples of EPSs include amylovoran and stewartan in plant-pathogenic bacteria, as well as industrially used xanthan.
